Diaphorobacter-nitroreducens (paromita98/RECONSTRUCTION-OF-GENOME-SCALE-METABOLIC-MODEL): Entner-Doudoroff pathway III (semi-phosphorylative)
Organism: Diaphorobacter nitroreducens
20 reactions and 6 genes.

1. 2-phospho-D-glycerate hydro-lyase (phosphoenolpyruvate-forming), EC 4.2.1.11
   2-Phospho-D-glycerate ⇌ H2O + Phosphoenolpyruvate  (cytosol)
   Genes: NZ_CP016278_1_2245421_2246704

2. ATP:pyruvate 2-O-phosphotransferase, EC 2.7.1.40
   H+ + ADP + Phosphoenolpyruvate → Pyruvate + ATP  (cytosol)
   Genes: NZ_CP016278_1_3499967_3501376

3. 2-dehydro-3-deoxy-D-galactonate-6-phosphate D-glyceraldehyde-3-phosphate-lyase (pyruvate-forming), EC 4.1.2.55, 4.1.2.14
   2-Dehydro-3-deoxy-D-galactonate 6-phosphate ⇌ Pyruvate + Glyceraldehyde3-phosphate  (cytosol)
   Genes: NZ_CP016278_1_924319_924930

4. 2-dehydro-3-deoxy-D-gluconate-6-phosphate D-glyceraldehyde-3-phosphate-lyase, EC 4.1.2.55, 4.1.2.14
   2-Keto-3-deoxy-6-phosphogluconate ⇌ Pyruvate + Glyceraldehyde3-phosphate  (cytosol)
   Genes: NZ_CP016278_1_924319_924930

5. D-4-Hydroxy-2-oxoglutarate glyoxylate-lyase, EC 4.1.2.55, 4.1.2.14
   (2R)-2-hydroxy-4-oxopentanedioate ⇌ Pyruvate + Glyoxalate  (cytosol)
   Genes: NZ_CP016278_1_924319_924930

6. GTP:pyruvate 2-O-phosphotransferase, EC 2.7.1.40
   H+ + Phosphoenolpyruvate + GDP → Pyruvate + GTP  (cytosol)
   Genes: NZ_CP016278_1_3499967_3501376

7. CTP:pyruvate 2-O-phosphotransferase, EC 2.7.1.40
   H+ + Phosphoenolpyruvate + CDP → Pyruvate + CTP  (cytosol)
   Genes: NZ_CP016278_1_3499967_3501376

8. UTP:pyruvate 2-O-phosphotransferase, EC 2.7.1.40
   H+ + UDP + Phosphoenolpyruvate → Pyruvate + UTP  (cytosol)
   Genes: NZ_CP016278_1_3499967_3501376

9. ITP:pyruvate 2-O-phosphotransferase, EC 2.7.1.40
   H+ + Phosphoenolpyruvate + IDP → Pyruvate + ITP  (cytosol)
   Genes: NZ_CP016278_1_3499967_3501376

10. dATP:pyruvate 2-O-phosphotransferase, EC 2.7.1.40
   H+ + Phosphoenolpyruvate + dADP → Pyruvate + dATP  (cytosol)
   Genes: NZ_CP016278_1_3499967_3501376

11. dGTP:pyruvate 2-O-phosphotransferase, EC 2.7.1.40
   H+ + Phosphoenolpyruvate + dGDP → Pyruvate + dGTP  (cytosol)
   Genes: NZ_CP016278_1_3499967_3501376

12. NTP:pyruvate O2-phosphotransferase, EC 2.7.1.40
   H+ + Phosphoenolpyruvate + NDP → Pyruvate + NTP  (cytosol)
   Genes: NZ_CP016278_1_3499967_3501376

13. 2-Phospho-D-glycerate 2,3-phosphomutase, EC 5.4.2.11, 3.1.3.13
   2-Phospho-D-glycerate ⇌ 3-Phosphoglycerate  (cytosol)
   Genes: NZ_CP016278_1_3973718_3973029

14. D-Glucono-1,5-lactone lactonohydrolase, EC 3.1.1.17
   H2O + Gluconolactone → H+ + GLCN  (cytosol)

15. D-gluconate hydro-lyase (2-dehydro-3-deoxy-D-gluconate-forming), EC 4.2.1.140, 4.2.1.39
   GLCN → H2O + 2-keto-3-deoxygluconate  (cytosol)
   Genes: NZ_CP016278_1_2152162_2150309 or NZ_CP016278_1_2152458_2154098

16. L-Arabinono-1,5-lactone lactonohydrolase, EC 3.1.1.17
   H2O + L-Arabinono-1,5-lactone → H+ + L-Arabinonate  (cytosol)

17. L-Gulono-1,4-lactone lactonohydrolase, EC 3.1.1.17
   H2O + L-Gulonolactone ⇌ H+ + Gulonate  (cytosol)

18. epsilon-Caprolactone lactonohydrolase, EC 3.1.1.17
   H2O + 2-Oxepanone → H+ + 6-Hydroxyhexanoate  (cytosol)

19. 3-Phospho-D-erythronate hydro-lyase, EC 4.2.1.11
   3-Phospho-D-erythronate ⇌ H2O + Phosphoenol-4-deoxy-3-tetrulosonate  (cytosol)
   Genes: NZ_CP016278_1_2245421_2246704

20. L-Dehydroascorbate lactonohydrolase, EC 3.1.1.17
   H2O + Dehydroascorbate → 2,3-Dioxo-L-gulonate  (cytosol)